AGORA2 Escherichia coli KTE184: Phenylpropanoid biosynthesis
Organism: Escherichia coli KTE184
4 reactions and 2 genes.

reaction | equation | compartment | EC | gene rule | PMID
CALDHOR: Coniferyl aldehyde:NADP oxidoreductase | Coniferaldehyde + Water + Nicotinamide adenine dinucleotide phosphate ⇌ Ferulate + 2 proton + Nicotinamide adenine dinucleotide phosphate - reduced | cytosol | - | WP_000173200.1 or A13E_RS10645 | -
CALDOR: Coniferyl aldehyde:NAD oxidoreductase | Coniferaldehyde + Water + Nicotinamide adenine dinucleotide ⇌ Ferulate + 2 proton + Nicotinamide adenine dinucleotide - reduced | cytosol | - | WP_000173200.1 or A13E_RS10645 | -
SALDOR: sinapoyl aldehyde:NADP oxidoreductase | Water + Nicotinamide adenine dinucleotide phosphate + Sinapaldehyde ⇌ 2 proton + Nicotinamide adenine dinucleotide phosphate - reduced + Sinapate | cytosol | - | WP_000173200.1 or A13E_RS10645 | -
SPLALDOR: sinapoyl aldehyde:NAD oxidoreductase | Water + Nicotinamide adenine dinucleotide + Sinapaldehyde ⇌ 2 proton + Nicotinamide adenine dinucleotide - reduced + Sinapate | cytosol | - | WP_000173200.1 or A13E_RS10645 | -

Genes: WP_000173200.1, A13E_RS10645